One subsystem of F_prausnitzii_A2165 (cumbof/muODE), a genome-scale metabolic model of an organism or community that the file does not name: 5 reactions and 3 genes.

- 2 Cytochrome c3+ + L-Lactate -> 2 H+ + Pyruvate + 2 Cytochrome c2+ in the cytosol. (S)-Lactate:ferricytochrome-c 2-oxidoreductase (EC 1.1.2.3), encoded by CP022479_1_779.
- H+ + CO2 + Acetyl-CoA + 2 Reducedferredoxin <-> Pyruvate + CoA + 2 Oxidizedferredoxin in the cytosol. pyruvate ferredoxin oxidoreductase (EC 1.2.7.1), no gene assigned.
- Phosphate + Acetyl-CoA <-> CoA + Acetylphosphate in the cytosol. acetyl-CoA:phosphate acetyltransferase (EC 2.3.1.8), encoded by CP022479_1_2804.
- ATP + Acetate <-> ADP + Acetylphosphate in the cytosol. ATP:acetate phosphotransferase (EC 2.7.2.1), encoded by CP022479_1_2006.
- ATP + Propionate <-> ADP + Propionyl phosphate in the cytosol. ATP:propanoate phosphotransferase (EC 2.7.2.15, 2.7.2.1), encoded by CP022479_1_2006.

Subsystem: lactate fermentation to acetate, CO2 and hydrogen (Desulfovibrionales)